pcm.v1 (emilpaulitz/PCM), a genome-scale metabolic model of Arabidopsis thaliana: subsystems with one or two reactions (part 3 of 5)

- H2O, water + Nicotinamide adenine dinucleotide phosphate + Acetaldehyde → Nicotinamide adenine dinucleotide phosphate - reduced + Acetate + 2 H+, proton in the chloroplast. acetaldehyde:NADP+ oxidoreductase, no gene assigned. Imported from aragem model, gpr from Uniprot
Subsystem: Glycolysis / Gluconeogenesis,Pyruvate metabolism,

- alpha-Ketoglutarate, 2-Oxoglutarate + H+, proton + L-Tyrosine ⇌ Glutamate + 3-(4-Hydroxyphenyl)pyruvate in the chloroplast. L-tyrosine:2-oxoglutarate aminotransferase, encoded by ASP5 or ASP3 or HISN6B or HPA1 or AAT.
Subsystem: Plastoquinone biosynthesis,MetaCyc:L-tyrosine degradation I,MetaCyc:3-(4-hydroxyphenyl)pyruvate biosynthesis

- Nicotinamide adenine dinucleotide + Ethanol ⇌ Nicotinamide adenine dinucleotide - reduced + H+, proton + Acetaldehyde in the chloroplast. ethanol:NAD+ oxidoreductase, no gene assigned. Imported from aragem model, gpr from Uniprot
Subsystem: Glycolysis / Gluconeogenesis,Pyruvate metabolism,MetaCyc:acetaldehyde biosynthesis I,MetaCyc:pyruvate fermentation to ethanol II,MetaCyc:ethanol degradation II

- H2O, water + Cys-Gly → Glycine + Cysteine in the chloroplast. L-cysteinylglycine dipeptidase, encoded by AT4G30910 or LAP2. Imported from aragem model, gpr from Uniprot
Subsystem: Glutathione metabolism,MetaCyc:gamma-glutamyl cycle (plant pathway),MetaCyc:glutathione degradation,MetaCyc:gamma-glutamyl cycle

- H2O, water + Nicotinamide adenine dinucleotide + 3-Aminopropanal → Nicotinamide adenine dinucleotide - reduced + H+, proton + beta-Alanine in the chloroplast. 3-aminopropanal:NAD+ oxidoreductase, encoded by ALDH3I1 or ALDH10A8. Imported from aragem model, gpr from Uniprot
Subsystem: Pantothenate and CoA biosynthesis,

- Guanosine triphosphate + Uridine → Guanosine diphosphate + H+, proton + Uridine 5-phosphate in the chloroplast. GTP:uridine 5'-phosphotransferase, encoded by UKL2 or UK/UPRT1. Imported from aragem model, gpr from Uniprot
Subsystem: Pyrimidine metabolism,Nucleotide metabolism,MetaCyc:pyrimidine salvage pathway

- H2O, water + Nicotinamide adenine dinucleotide phosphate + Glyceraldehyde 3-phosphate → Nicotinamide adenine dinucleotide phosphate - reduced + 2 H+, proton + 3-Phosphoglycerate in the chloroplast. D-glyceraldehyde 3-phosphate:NADP+ oxidoreductase, no gene assigned. Imported from aragem model, gpr from Uniprot
Subsystem: Glycolysis / Gluconeogenesis,Pentose phosphate pathway,MetaCyc:glycolysis IV

- S-Adenosylmethionine + L-Histidine → Adenosylhomocysteine + H+, proton + N(pi)-Methyl-L-histidine in the chloroplast. S-adenosyl-L-methionine:L-histidine N-methyltransferase, encoded by MS3 or G-TMT or APG1. Imported from aragem model, gpr from Uniprot
Subsystem: Histidine metabolism

- H2O, water + Inositol 1-phosphate → Orthophosphate + 2 H+, proton + myo-Inositol in the chloroplast. 1D-myo-inositol 1-phosphate phosphohydrolase, encoded by IMPL1 or IMPL2. Imported from aragem model, gpr from Uniprot
- H2O, water + Phytic acid → Orthophosphate + 2 H+, proton + D-myo-Inositol 1,2,4,5,6-pentakisphosphate in the chloroplast. myo-inositol-hexakisphosphate 3-phosphohydrolase, encoded by A0AAD6MKV1. Imported from aragem model, gpr from Uniprot
Subsystem: Inositol phosphate metabolism,MetaCyc:phytate degradation I

- H2O, water + 1D-myo-Inositol 1,4-bisphosphate → Orthophosphate + 2 H+, proton + myo-Inositol 4-phosphate in the chloroplast. D-myo-inositol-1,4-bisphosphate 1-phosphohydrolase, no gene assigned. Imported from aragem model, gpr from Uniprot
- H2O, water + myo-Inositol 4-phosphate → Orthophosphate + 2 H+, proton + myo-Inositol in the chloroplast. 1D-myo-inositol 4-phosphate phosphohydrolase, encoded by IMPL1 or IMPL2. Imported from aragem model, gpr from Uniprot
Subsystem: Inositol phosphate metabolism,MetaCyc:D-myo-inositol (1,4,5)-trisphosphate degradation

- H2O, water + 1D-myo-Inositol 3-phosphate → Orthophosphate + 2 H+, proton + myo-Inositol in the chloroplast. 1D-myo-inositol 3-phosphate phosphohydrolase, encoded by IMPL1 or IMPL2. Imported from aragem model, gpr from Uniprot
Subsystem: Inositol phosphate metabolism,MetaCyc:myo-inositol biosynthesis

- H2O, water + Palmitoyl-CoA → Coenzyme A + [FA0101] FA 16:0 in the chloroplast. palmitoyl-CoA hydrolase, no gene assigned. Imported from aragem model, gpr from Uniprot
Subsystem: Biosynthesis of unsaturated fatty acids,Fatty acid metabolism,MetaCyc:sporopollenin precursors biosynthesis,MetaCyc:cutin biosynthesis,MetaCyc:suberin monomers biosynthesis

- Nicotinamide adenine dinucleotide + Glycerate ⇌ Nicotinamide adenine dinucleotide - reduced + Hydroxypyruvate in the chloroplast. D-glycerate:NAD+ 2-oxidoreductase, no gene assigned. Imported from aragem model, gpr from Uniprot
Subsystem: Glycine, serine and threonine metabolism,Glyoxylate and dicarboxylate metabolism,MetaCyc:photorespiration III,MetaCyc:photorespiration I

- Adenosine 5-triphosphate + D-Xylulose → Adenosine 5-diphosphate + H+, proton + Xylulose 5-phosphate in the chloroplast. ATP:D-xylulose 5-phosphotransferase, no gene assigned. Imported from aragem model, gpr from Uniprot
Subsystem: Pentose and glucuronate interconversions

- Fructose 1,6-bisphosphate + Methylglyoxal → 2 H+, proton + Glyceraldehyde 3-phosphate + 6-Deoxy-5-ketofructose 1-phosphate in the chloroplast. 2-oxopropanal:D-fructose 1,6-bisphosphate glycerone-phosphotransferase, encoded by GRMZM2G090338_T01.CDS. Evidence and GPR from Uniprot or BRENDA
- Nicotinamide adenine dinucleotide phosphate + H+, proton + Prephenate → Nicotinamide adenine dinucleotide phosphate - reduced + CO2, carbon dioxide + 3-(4-Hydroxyphenyl)pyruvate in the chloroplast. prephenate:NADP+ oxidoreductase(decarboxylating), no gene assigned. Imported from aragem model, gpr from Uniprot
Subsystem: Phenylalanine, tyrosine and tryptophan biosynthesis,

- H2O, water + (R)-S-Lactoylglutathione ⇌ Glutathione + 2 H+, proton + (R)-Lactate in the chloroplast. (R)-S-Lactoylglutathione hydrolase, encoded by GLX2-4.
- (R)-S-Lactoylglutathione ⇌ Glutathione + H+, proton + Methylglyoxal in the chloroplast. (R)-S-Lactoylglutathione methylglyoxal-lyase (isomerizing), encoded by AT1G67280.
Subsystem: Pyruvate metabolism,MetaCyc:methylglyoxal degradation I,MetaCyc:methylglyoxal degradation VIII

- Adenosine 5-triphosphate + H+, proton + dGDP → Adenosine 5-diphosphate + dGTP in the chloroplast. ATP:dGDP phosphotransferase, encoded by NDPK3 or NDPK2 or AT4G23900.
Subsystem: Purine metabolism,Nucleotide metabolism,MetaCyc:purine deoxyribonucleosides salvage,MetaCyc:guanosine deoxyribonucleotides de novo biosynthesis I

- Nicotinamide adenine dinucleotide + Coenzyme A + 3 H+, proton + 2-Oxoadipate → Nicotinamide adenine dinucleotide - reduced + CO2, carbon dioxide + Glutaryl-CoA in the chloroplast. 2-oxoadipate dehydrogenase complex, encoded by GAPCP-1 or HEMA1 or GAPB or GAPCP-2 or MS2 or ALDH10A8 or HEMA2 or GAPA-2 or ALDH3I1 or GAPA or FAR6. Imported from aragem model, gpr from Uniprot
Subsystem: Tryptophan metabolism,2-Oxocarboxylic acid metabolism,MetaCyc:lysine degradation II,MetaCyc:lysine degradation III

- 2 Nicotinamide adenine dinucleotide phosphate + Coenzyme A + 2 H+, proton + (R)-Mevalonate ⇌ 2 Nicotinamide adenine dinucleotide phosphate - reduced + (S)-3-Hydroxy-3-methylglutaryl-CoA in the chloroplast. (R)-mevalonate:NADP+ oxidoreductase (CoA acylating), encoded by O64967 or O64966. Imported from aragem model, gpr from Uniprot
Subsystem: terpenoid backbone biosynthesis,MetaCyc:mevalonate pathway I (eukaryotes and bacteria)

- Adenosine 5-triphosphate + H+, proton + dTDP ⇌ Adenosine 5-diphosphate + dTTP in the chloroplast. ATP:dTDP phosphotransferase, encoded by NDPK3 or NDPK2 or AT4G23900.
Subsystem: Nucleotide metabolism,Pyrimidine metabolism,MetaCyc:pyrimidine deoxyribonucleotide phosphorylation,MetaCyc:pyrimidine deoxyribonucleotides de novo biosynthesis I,MetaCyc:pyrimidine deoxyribonucleotides de novo biosynthesis II

- 4-Aminobenzoate; p-ABA + 6-Hydroxymethyl-7,8-dihydropterin diphosphate → Diphosphate, Pyrophosphate + 3 H+, proton + Dihydropteroate in the chloroplast. (7,8-dihydropterin-6-yl)methyl diphosphate:4-aminobenzoate 2-amino-4-hydroxy-7,8-dihydropteridine-6-methenyltransferase, no gene assigned. Evidence and GPR from Uniprot or BRENDA
- Adenosine 5-triphosphate + Glutamate + Dihydropteroate → Adenosine 5-diphosphate + Orthophosphate + Dihydrofolate in the chloroplast. 7,8-dihydropteroate:L-glutamate ligase (ADP-forming), encoded by DFB. Imported from aragem model, gpr from Uniprot
Subsystem: MetaCyc:tetrahydrofolate biosynthesis I,MetaCyc:tetrahydrofolate biosynthesis II

- Adenosine 5-triphosphate + H+, proton + dCDP ⇌ Adenosine 5-diphosphate + dCTP in the chloroplast. ATP:dCDP phosphotransferase, encoded by NDPK3 or NDPK2 or AT4G23900.
Subsystem: Nucleotide metabolism,Pyrimidine metabolism,MetaCyc:pyrimidine deoxyribonucleotide phosphorylation,MetaCyc:pyrimidine deoxyribonucleotides de novo biosynthesis I

- Adenosine 5-triphosphate + dUDP ⇌ Adenosine 5-diphosphate + dUTP in the chloroplast. ATP:dUDP phosphotransferase, encoded by NDPK3 or NDPK2 or AT4G23900.
Subsystem: Nucleotide metabolism,Pyrimidine metabolism,MetaCyc:pyrimidine deoxyribonucleotides de novo biosynthesis I

- 3 [FA0705] CoA 3:1;O2 [Malonyl-Coenzyme A] + p-Coumaroyl-CoA → 4 Coenzyme A + 3 CO2, carbon dioxide + H+, proton + Naringenin chalcone in the chloroplast. malonyl-CoA:4-coumaroyl-CoA malonyltransferase(cyclizing), no gene assigned. Imported from aragem model, gpr from Uniprot
- Naringenin chalcone → Naringenin in the chloroplast. flavanone lyase (decyclizing), no gene assigned. Imported from aragem model, gpr from Uniprot
Subsystem: Flavonoid biosynthesis,MetaCyc:flavonoid biosynthesis (in equisetum)

- Nicotinamide adenine dinucleotide phosphate - reduced + H+, proton + Methylglyoxal → Nicotinamide adenine dinucleotide phosphate + Hydroxyacetone in the chloroplast. aldose reductase (methylglyoxal), encoded by NADP-ME4 or AT3G58610 or NYC1 or NOL or AK-HSDH II or GLYR2. Imported from aragem model, gpr from Uniprot
Subsystem: Propanoate metabolism,MetaCyc:methylglyoxal degradation III,MetaCyc:detoxification of reactive carbonyls in chloroplasts

- H2O, water + Nicotinamide adenine dinucleotide + 4-Aminobutyraldehyde → Nicotinamide adenine dinucleotide - reduced + H+, proton + 4-Aminobutanoate in the chloroplast. 4-aminobutanal:NAD+ 1-oxidoreductase;, encoded by ALDH3I1 or ALDH10A8. Imported from aragem model, gpr from Uniprot
Subsystem: Arginine and proline metabolism,MetaCyc:putrescine degradation IV

- H2O, water + Nicotinamide adenine dinucleotide + Betaine aldehyde ⇌ Nicotinamide adenine dinucleotide - reduced + 2 H+, proton + Betaine in the chloroplast. p-cumic alcohol:NAD+ oxidoreductase, encoded by ALDH10A8. Imported from aragem model, gpr from Uniprot
Subsystem: Glycine, serine and threonine metabolism,MetaCyc:glycine betaine biosynthesis III (plants)

- H2O, water + Nicotinamide adenine dinucleotide + Indole-3-acetaldehyde → Nicotinamide adenine dinucleotide - reduced + H+, proton + Indole-3-acetate in the chloroplast. indole-3-acetaldehyde:NAD+ oxidoreductase, encoded by ALDH3I1. Imported from aragem model, gpr from Uniprot
- H2O, water + Nicotinamide adenine dinucleotide + 5-Hydroxyindoleacetaldehyde → Nicotinamide adenine dinucleotide - reduced + H+, proton + 5-Hydroxyindoleacetate in the chloroplast. 5-hydroxyindoleacetaldehyde:NAD+ oxidoreductase, encoded by ALDH3I1. Imported from aragem model, gpr from Uniprot
Subsystem: Tryptophan metabolism,

- 2 H2O, water + Nicotinamide adenine dinucleotide + D-Glucuronolactone → Nicotinamide adenine dinucleotide - reduced + H+, proton + D-Glucarate in the chloroplast. D-glucuronolactone:NAD+ oxidoreductase, encoded by ALDH3I1. Imported from aragem model, gpr from Uniprot
Subsystem: Ascorbate and aldarate metabolism,

- H2O, water + Deamino-NAD+ → Adenosine 5-monophosphate + 2 H+, proton + Nicotinic acid ribonucleotide in the chloroplast. deamino-NAD+ nucleotidohydrolase, encoded by NUDX19. Imported from aragem model, gpr from Uniprot
- (2R,3S)-2,3-Dimethylmalate → Pyruvate + 2 H+, proton + Propanoate in the chloroplast. 2,3-dimethylmalate pyruvate-lyase, encoded by GRMZM2G164714_T02.CDS or GRMZM2G112176_T01.CDS or GRMZM2G112176_T02.CDS or GRMZM2G164714_T01.CDS. Evidence and GPR from Uniprot or BRENDA
Subsystem: Nicotinate and nicotinamide metabolism

- H2O, water + 4-Nitrophenyl phosphate → Orthophosphate + 2 H+, proton + 4-Nitrophenol in the chloroplast. 4-nitrophenyl phosphate phosphohydrolase, no gene assigned. Imported from aragem model, gpr from Uniprot
- Nicotinamide adenine dinucleotide phosphate - reduced + O2, oxygen + H+, proton + Phenol → H2O, water + Nicotinamide adenine dinucleotide phosphate + Catechol in the chloroplast. phenol,NADPH:oxogen oxidoreductase (2-hydroxylating), no gene assigned. Evidence and GPR from Uniprot or BRENDA
Subsystem: Aminobenzoate degradation,

- Adenosine 5-triphosphate + H+, proton + D-Tagatose 6-phosphate → Adenosine 5-diphosphate + D-Tagatose 1,6-bisphosphate in the chloroplast. ATP:D-tagatose-6-phosphate 1-phosphotransferase, encoded by PFK5 or PFK4.
- H2O, water + Melibiose → Glucose + D-Galactose in the chloroplast. melibiose galactohydrolase, no gene assigned. Evidence and GPR from Uniprot or BRENDA
Subsystem: Galactose metabolism,

- H2O, water + Nicotinamide adenine dinucleotide + 4-Trimethylammoniobutanal → Nicotinamide adenine dinucleotide - reduced + H+, proton + 4-Trimethylammoniobutanoate in the chloroplast. 4-trimethylammoniobutanal:NAD+ 1-oxidoreductase;, encoded by ALDH3I1 or ALDH10A8. Imported from aragem model, gpr from Uniprot
Subsystem: Lysine degradation,

- H2O, water + 1D-myo-Inositol 1,3,4-trisphosphate → Orthophosphate + 2 H+, proton + D-myo-Inositol 3,4-bisphosphate in the chloroplast. D-myo-inositol 1,3,4-trisphosphate 1-phosphohydrolase, no gene assigned. Imported from aragem model, gpr from Uniprot
Subsystem: Inositol phosphate metabolism,

- Adenosine 5-triphosphate + H+, proton + 4-Amino-5-hydroxymethyl-2-methylpyrimidine → Adenosine 5-diphosphate + 4-Amino-2-methyl-5-(phosphooxymethyl)pyrimidine in the chloroplast. ATP:4-amino-5-hydroxymethyl-2-methylpyrimidine 5-phosphotransferase, encoded by TH1. Imported from aragem model, gpr from Uniprot
Subsystem: Thiamine metabolism,MetaCyc:hydroxymethylpyrimidine salvage

- Nicotinamide adenine dinucleotide - reduced + H+, proton + Butanal → Nicotinamide adenine dinucleotide + 1-Butanol in the chloroplast. rxn02527, encoded by NADP-ME4 or AT3G58610 or NYC1 or NOL or AK-HSDH II or GLYR2. Imported from aragem model, gpr from Uniprot
- Nicotinamide adenine dinucleotide phosphate - reduced + H+, proton + Butanal → Nicotinamide adenine dinucleotide phosphate + 1-Butanol in the chloroplast. rxn02528, encoded by NADP-ME4 or AT3G58610 or NYC1 or NOL or AK-HSDH II or GLYR2. Imported from aragem model, gpr from Uniprot
Subsystem: Butanoate metabolism,

- H2O, water + Nicotinamide adenine dinucleotide + Imidazole-4-acetaldehyde → Nicotinamide adenine dinucleotide - reduced + H+, proton + Imidazole-4-acetate in the chloroplast. imidazole acetaldehyde:NAD+ oxidoreductase, encoded by ALDH3I1. Imported from aragem model, gpr from Uniprot
- L-Histidine → CO2, carbon dioxide + Histamine in the chloroplast. L-histidine carboxy-lyase (histamine-forming), encoded by Potri.002G069800 or Potri.005G190500. Evidence and GPR from Uniprot or BRENDA
Subsystem: Histidine metabolism,

- Adenosine 5-triphosphate + H+, proton + 4-Amino-2-methyl-5-(phosphooxymethyl)pyrimidine → Adenosine 5-diphosphate + 4-Amino-5-hydroxymethyl-2-methylpyrimidine diphosphate in the chloroplast. ATP:4-amino-2-methyl-5-phosphomethylpyrimidine phosphotransferase, encoded by A0A0B2SKQ5. Imported from aragem model, gpr from Uniprot
Subsystem: Thiamine metabolism,MetaCyc:4-amino-2-methyl-5-diphosphomethylpyrimidine biosynthesis I,MetaCyc:hydroxymethylpyrimidine salvage

- Adenosine 5-triphosphate + H+, proton + Selenate → Diphosphate, Pyrophosphate + Adenylyl selenate in the chloroplast. ATP:selenate adenylyltransferase, encoded by APS3 or APS4 or APS1 or APS2. Imported from aragem model, gpr from Uniprot
Subsystem: Selenocompound metabolism,MetaCyc:selenate reduction

- H2O, water + O-Phospho-4-hydroxy-L-threonine ⇌ Orthophosphate + 2 H+, proton + 4-Hydroxy-L-threonine in the chloroplast. O-Phospho-4-hydroxy-L-threonine phospho-lyase (adding water), encoded by MTO2 or AT1G72810.
- alpha-Ketoglutarate, 2-Oxoglutarate + H+, proton + O-Phospho-4-hydroxy-L-threonine ⇌ Glutamate + 2-Oxo-3-hydroxy-4-phosphobutanoate in the chloroplast. O-Phospho-4-hydroxy-L-threonine:2-oxoglutarate aminotransferase, encoded by PSAT or AT2G17630.
Subsystem: Vitamin B6 metabolism,

- H2O, water + Nicotinamide adenine dinucleotide + Chloroacetaldehyde → Nicotinamide adenine dinucleotide - reduced + H+, proton + Chloroacetic acid in the chloroplast. chloroacetaldehyde:NAD+ oxidoreductase, encoded by ALDH3I1. Imported from aragem model, gpr from Uniprot
Subsystem: Chloroalkane and chloroalkene degradation,

- O2, oxygen + 3,6-Dichlorocatechol → 2,5-Dichloro-cis,cis-muconate in the chloroplast. rxn03709, encoded by NCED9 or CCD7 or LOX4 or LOX3 or NCED5 or NCED6 or CCD8 or LOX6 or LOX2 or NCED3. Imported from aragem model, gpr from Uniprot
- H2O, water + trans-4-Carboxymethylenebut-2-en-4-olide → 2-Maleylacetate in the chloroplast. 4-carboxymethylenebut-2-en-4-olide lactonohydrolase, encoded by Potri.008G201400. Evidence and GPR from Uniprot or BRENDA
Subsystem: Chlorocyclohexane and chlorobenzene degradation,

- 3 H+, proton + [PR0101] Isopentenyl_diphosphate + [PR010301] trans_trans-Farnesyl_diphosphate → Diphosphate, Pyrophosphate + trans,trans,cis-Geranylgeranyl diphosphate in the chloroplast. farnesyl diphosphate:isopentenyl diphosphate farnesyl cistransferase, encoded by GGPS1 or SPS1 or AT3G14530 or IPT5 or AT2G18620 or AT3G29430 or GGPS3 or TH1 or IPT3 or IPT1 or AT3G14510 or AT3G32040. Imported from aragem model, gpr from Uniprot
Subsystem: MetaCyc:rubber biosynthesis,MetaCyc:polyisoprenoid biosynthesis

- H2O, water + Nicotinamide adenine dinucleotide + Perillyl aldehyde → Nicotinamide adenine dinucleotide - reduced + H+, proton + Perillic acid in the chloroplast. aldehyde:NAD+ oxidoreductase, encoded by ALDH3I1. Imported from aragem model, gpr from Uniprot
Subsystem: Limonene degradation,

- H2O, water + 3-Isopropylbut-3-enoyl-CoA → Coenzyme A + 4 H+, proton + 3-Isopropyl-3-butenoic acid in the chloroplast. 3-isopropylbut-3-enoyl-CoA thioesterase, encoded by AT1G68260 or AT1G35250 or FATB or AT1G68280 or AT4G13050 or GLX2-4 or AT1G35290 or FaTA. Imported from aragem model, gpr from Uniprot
Subsystem: Pinene, camphor and geraniol degradation

- O2, oxygen + Linoleate → 9(S)-HPODE in the chloroplast. linoleate:oxygen 9-oxidoreductase, no gene assigned. Imported from aragem model, gpr from Uniprot
Subsystem: Linoleic acid metabolism,MetaCyc:linoleate metabolites biosynthesis

- Homoserine + Succinyl-CoA ⇌ Coenzyme A + 4 H+, proton + O-Succinyl-L-homoserine in the chloroplast. succinyl-CoA:L-homoserine O-succinyltransferase, encoded by unknown gene.
- H+, proton + Hydrosulfide + O-Succinyl-L-homoserine → Homocysteine + Succinate in the chloroplast. O4-succinyl-L-homoserine:hydrogen sulfide S-(3-amino-3-carboxypropyl)transferase;, no gene assigned. Imported from aragem model, gpr from Uniprot
Subsystem: Cysteine and methionine metabolism,Sulfur metabolism,

- 7,9,7',9'-tetracis-Lycopene → Lycopene in the chloroplast. 7,9,7',9'-tetracis-lycopene cis-trans-isomerase, encoded by CRTISO. Imported from aragem model, gpr from Uniprot
Subsystem: Carotenoid biosynthesis,MetaCyc:trans-lycopene biosynthesis II (oxygenic phototrophs and green sulfur bacteria)

- O2, oxygen + (9Z,12Z,15Z)-Octadecatrienoic acid → 9(S)-HPOT in the chloroplast. rxn07654, encoded by LOX3 or LOX2 or LOX6 or LOX4. Imported from aragem model, gpr from Uniprot
Subsystem: alpha-Linolenic acid metabolism,MetaCyc:alpha-linolenate metabolites biosynthesis

- 9(S)-HPOT ⇌ H2O, water + 9,10-EOT in the chloroplast. rxn07655, encoded by AOS.
Subsystem: alpha-Linolenic acid metabolism,

- Nicotinamide adenine dinucleotide + Choline → Nicotinamide adenine dinucleotide - reduced + H+, proton + Betaine aldehyde in the chloroplast. choline dehydrogenase, no gene assigned. Imported from aragem model, gpr from Uniprot
- H2O, water + O2, oxygen + H+, proton + Aminoacetone → Ammonia + Hydrogen peroxide + Methylglyoxal in the chloroplast. aminoacetone:oxygen oxidoreductase(deaminating), encoded by GRMZM2G448344_T01.CDS or GRMZM2G385635_T01.CDS or GRMZM2G360821_T01.CDS or GRMZM5G815453_T01.CDS. Evidence and GPR from Uniprot or BRENDA
Subsystem: Glycine, serine and threonine metabolism,

- H2O, water + Eicosanoyl-CoA → Coenzyme A + 4 H+, proton + Icosanoic acid in the chloroplast. icosanoyl-CoA hydrolase, no gene assigned. Imported from aragem model, gpr from Uniprot
- H2O, water + Linoleoyl-CoA → Coenzyme A + 4 H+, proton + Linoleate in the chloroplast. linoleoyl-CoA hydrolase, no gene assigned. Imported from aragem model, gpr from Uniprot
Subsystem: Biosynthesis of unsaturated fatty acids,

- Adenosine 5-triphosphate + H+, proton + D-Fructose → Adenosine 5-diphosphate + D-Fructose 6-phosphate in the chloroplast. ATP:D-fructose 6-phosphotransferase, encoded by AT1G66430.
Subsystem: Starch and sucrose metabolism,Fructose and mannose metabolism

- Adenosine 5-triphosphate + H+, proton + beta-D-Fructose ⇌ Adenosine 5-diphosphate + D-Fructose 6-phosphate in the chloroplast. ATP:D-fructose 6-phosphotransferase, encoded by AT1G66430.
Subsystem: MetaCyc:sucrose degradation II (sucrose synthase),MetaCyc:D-sorbitol degradation I,MetaCyc:sucrose degradation III (sucrose invertase),Starch and sucrose metabolism

- S-Adenosylmethionine + N1,N5,N10-Tri(hydroxyferuloyl) spermidine → Adenosylhomocysteine + H+, proton + N1,N5-Di(hydroxyferuloyl)-N10-sinapoyl spermidine in the chloroplast. R08987, encoded by MS3 or G-TMT or APG1. Imported from aragem model, gpr from Uniprot
Subsystem: Phenylpropanoid biosynthesis

- 3 H+, proton + 7 [PR0101] Isopentenyl_diphosphate + Geranyl_diphosphate → 7 Diphosphate, Pyrophosphate + all-trans-Nonaprenyl diphosphate in the chloroplast. geranyl-diphosphate:isopentenyl-diphosphate transtransferase (adding 7 isopentenyl units), encoded by Os05g0582300 or Os12g0271700. Imported from aragem model, gpr from Uniprot
Subsystem: terpenoid backbone biosynthesis,MetaCyc:nonaprenyl diphosphate biosynthesis I

- 3 H+, proton + 5 [PR0101] Isopentenyl_diphosphate + Geranylgeranyl_diphosphate → 5 Diphosphate, Pyrophosphate + all-trans-Nonaprenyl diphosphate in the chloroplast. geranylgeranyl-diphosphate:isopentenyl-diphosphate transtransferase (adding 5 isopentenyl units; 2.5.1.85, encoded by SPS2 or SPS1.
Subsystem: Plastoquinone biosynthesis,MetaCyc:nonaprenyl diphosphate biosynthesis II

- H2O, water + Se-Methyl-L-selenocysteine → Ammonia + Pyruvate + Methaneselenol in the chloroplast. Se-methyl-L-selenocysteine methaneselenol-lyase (deaminating; pyruvate-forming), encoded by CBL.
Subsystem: Selenocompound metabolism,

- 2 O2, oxygen + Zeaxanthin → Crocetin dialdehyde + 2 (3S)-3-Hydroxycyclocitral in the chloroplast. zeaxanthin:oxygen 7',8'-oxidoreductase (bond-cleaving), encoded by Q84K96. Imported from aragem model, gpr from Uniprot
Subsystem: MetaCyc:carotenoid cleavage

- 9,15,9'-tricis-zeta-Carotene ⇌ 9,9'-dicis-zeta-Carotene in the chloroplast. 9,15,9'-tricis-zeta-carotene cis-trans-isomerase, encoded by Z-ISO.
Subsystem: Carotenoid metabolism,MetaCyc:trans-lycopene biosynthesis II (oxygenic phototrophs and green sulfur bacteria)

- 13(S)-HPOT → 3-Hexenal + 12-Oxo-9(Z)-dodecenoic acid in the chloroplast. rxn07660, encoded by GRMZM2G002178_T01.CDS or GRMZM2G002178_T02.CDS. Evidence and GPR from Uniprot or BRENDA
- Nicotinamide adenine dinucleotide - reduced + H+, proton + 3-Hexenal → Nicotinamide adenine dinucleotide + 3-Hexenol in the chloroplast. 3-hexenol:NAD+ oxidoreductase, no gene assigned. Imported from aragem model, gpr from Uniprot
Subsystem: alpha-Linolenic acid metabolism,MetaCyc:traumatin and (Z)-3-hexen-1-yl acetate biosynthesis

- Nicotinamide adenine dinucleotide + Malate → Nicotinamide adenine dinucleotide - reduced + CO2, carbon dioxide + Pyruvate in the chloroplast. (S)-malate:NAD+ oxidoreductase (decarboxylating), no gene assigned. Imported from aragem model, gpr from Uniprot
Subsystem: Pyruvate metabolism,Calvin-Benson cycle,MetaCyc:TCA cycle variation V (plant),MetaCyc:gluconeogenesis I

- Adenosine 5-triphosphate + H+, proton + dTMP → Adenosine 5-diphosphate + dTDP in the chloroplast. ATP:dTMP phosphotransferase, no gene assigned. Imported from aragem model, gpr from Uniprot
Subsystem: Pyrimidine metabolism,Nucleotide metabolism,MetaCyc:pyrimidine deoxyribonucleotide phosphorylation,MetaCyc:pyrimidine deoxyribonucleotides de novo biosynthesis I,MetaCyc:pyrimidine deoxyribonucleotides de novo biosynthesis II

- 2 Hydrogen peroxide → 2 H2O, water + O2, oxygen in the chloroplast. hydrogen-peroxide:hydrogen-peroxide oxidoreductase, no gene assigned. Imported from aragem model, gpr from Uniprot
Subsystem: Glyoxylate and dicarboxylate metabolism,MetaCyc:superoxide radicals degradation,MetaCyc:reactive oxygen species degradation

- Nicotinamide adenine dinucleotide + Retinol → Nicotinamide adenine dinucleotide - reduced + H+, proton + Retinal in the chloroplast. retinol:NAD+ oxidoreductase, no gene assigned. Imported from aragem model, gpr from Uniprot
- Nicotinamide adenine dinucleotide phosphate + Retinol → Nicotinamide adenine dinucleotide phosphate - reduced + H+, proton + Retinal in the chloroplast. retinol: NADP+ oxidoreductase, encoded by GRMZM2G121034_T01.CDS. Evidence and GPR from Uniprot or BRENDA
Subsystem: Retinol metabolism,

- H2O, water + L-Arginine ⇌ L-Ornithine + Urea in the chloroplast. L-arginine amidinohydrolase, encoded by ARGAH2. Imported from aragem model, gpr from Uniprot
Subsystem: Arginine and proline metabolism,Arginine and proline metabolism,MetaCyc:L-citrulline biosynthesis,MetaCyc:L-arginine degradation VI (arginase 2 pathway),MetaCyc:L-arginine degradation I (arginase pathway),MetaCyc:L-Ndelta-acetylornithine biosynthesis,MetaCyc:urea cycle,MetaCyc:putrescine biosynthesis III

- Adenosine 5-triphosphate + Cytidine 5-monophosphate ⇌ Adenosine 5-diphosphate + CDP in the chloroplast. ATP:CMP phosphotransferase, encoded by A0A699GDF5. Imported from aragem model, gpr from Uniprot
Subsystem: Pyrimidine metabolism,Nucleotide metabolism,MetaCyc:CMP phosphorylation,MetaCyc:pyrimidine ribonucleotides interconversion

- 2 H+, proton + Chorismate ⇌ Isochorismate in the chloroplast. chorismate hydroxymutase, encoded by ICS2 or EDS16. Imported from aragem model, gpr from Uniprot, see https://doi.org/10.1126/science.aaw1720
Subsystem: Ubiquinone and other terpenoid-quinone biosynthesis,Salicylic acid biosynthesis,MetaCyc:2-carboxy-1,4-naphthoquinol biosynthesis,MetaCyc:salicylate biosynthesis I,MetaCyc:1,4-dihydroxy-2-naphthoate biosynthesis II (plants),MetaCyc:salicylate biosynthesis II

- H2O, water + alpha,alpha'-Trehalose 6-phosphate → Orthophosphate + 2 H+, proton + alpha,alpha-Trehalose in the chloroplast. trehalose-6-phosphate phosphohydrolase, encoded by A0AAN7RLJ0. Imported from aragem model, gpr from Uniprot
Subsystem: Starch and sucrose metabolism,MetaCyc:trehalose biosynthesis I

- H2O, water + 3-alpha(S)-Strictosidine → Tryptamine + Secologanin in the chloroplast. 3-alpha(S)-strictosidine tryptamine-lyase, no gene assigned. Imported from aragem model, gpr from Uniprot
Subsystem: Indole alkaloid biosynthesis,

- Diphosphate, Pyrophosphate + Uridine 5-phosphate ⇌ Uracil + 5-Phosphoribosyl 1-pyrophosphate in the chloroplast. UMP:diphosphate phospho-alpha-D-ribosyltransferase, encoded by UPP.
Subsystem: Nucleotide metabolism,Pyrimidine metabolism,MetaCyc:pyrimidine nucleobases salvage I,MetaCyc:pyrimidine salvage pathway

- Serine + Palmitoyl-CoA → Coenzyme A + CO2, carbon dioxide + 4 H+, proton + 3-Dehydrosphinganine in the chloroplast. palmitoyl-CoA:L-serine C-palmitoyltransferase (decarboxylating), encoded by A0A1Y5HZS5. Imported from aragem model, gpr from Uniprot
- Adenosine 5-triphosphate + H+, proton + Sphinganine → Adenosine 5-diphosphate + Sphinganine 1-phosphate in the chloroplast. ATP:sphinganine 1-phosphotransferase, encoded by Potri.010G255600 or Potri.011G043500 or Potri.008G002100. Evidence and GPR from Uniprot or BRENDA
Subsystem: Sphingolipid metabolism,MetaCyc:sphingolipid biosynthesis (plants)

- Adenosine 5-triphosphate + Coenzyme A + 3 H+, proton + 2-Succinylbenzoate → Diphosphate, Pyrophosphate + Adenosine 5-monophosphate + 2-Succinylbenzoyl-CoA in the chloroplast. O-succinylbenzoate:CoA ligase (AMP-forming), encoded by AAE14. Imported from aragem model, gpr from Uniprot
Subsystem: Ubiquinone and other terpenoid-quinone biosynthesis,Phylloquinone biosynthesis,MetaCyc:2-carboxy-1,4-naphthoquinol biosynthesis

- (S)-2,3-Epoxysqualene → Cycloartenol in the chloroplast. (S)-2,3-epoxysqualene mutase (cyclizing, cycloartenol-forming), no gene assigned. Imported from aragem model, gpr from Uniprot
Subsystem: Steroid biosynthesis,MetaCyc:cycloartenol biosynthesis,MetaCyc:avenacin biosynthesis, initial reactions,MetaCyc:plant sterol biosynthesis II

- S-Adenosylmethionine + 5-Aminoimidazole ribonucleotide ⇌ Formate + L-Methionine + H+, proton + 5'-Deoxyadenosine + 4-Amino-2-methyl-5-(phosphooxymethyl)pyrimidine + CO in the chloroplast. 5-amino-1-(5-phospho-D-ribosyl)imidazole formate-lyase (decarboxylating, 4-amino-2-methyl-5-phosphomethylpyrimidine-forming), encoded by THIC.
Subsystem: Thiamine metabolism,MetaCyc:4-amino-2-methyl-5-diphosphomethylpyrimidine biosynthesis I

- L-Arginine → CO2, carbon dioxide + Agmatine in the chloroplast. L-arginine carboxy-lyase (agmatine-forming), encoded by ADC2 or ADC1. Imported from aragem model, gpr from Uniprot
Subsystem: Arginine and proline metabolism,MetaCyc:putrescine biosynthesis II,MetaCyc:putrescine biosynthesis I

- H2O, water + Nicotinamide adenine dinucleotide + Xanthine ⇌ Nicotinamide adenine dinucleotide - reduced + H+, proton + Urate in the chloroplast. xanthine:NAD+ oxidoreductase, encoded by A0A1U7W5N1. Imported from aragem model, gpr from Uniprot
Subsystem: Purine metabolism,MetaCyc:guanosine nucleotides degradation I,MetaCyc:guanosine nucleotides degradation II,MetaCyc:adenosine nucleotides degradation I

- H2O, water + Amygdalin → Glucose + Prunasin in the chloroplast. amygdalin beta-glucosidase, encoded by Q41761 or P49235. Imported from aragem model, gpr from Uniprot
Subsystem: Cyanoamino acid metabolism,

- Fe2+ + Sirohydrochlorin → 2 H+, proton + Siroheme in the chloroplast. S-adenosyl-L-methionine:uroporphyrin-III C-methyltransferase, encoded by SIRB. Imported from aragem model, gpr from Uniprot
Subsystem: Porphyrin metabolism,MetaCyc:siroheme biosynthesis

- Adenosine 5-triphosphate + Coenzyme A + 3 H+, proton + 4-Coumarate → Diphosphate, Pyrophosphate + Adenosine 5-monophosphate + p-Coumaroyl-CoA in the chloroplast. 4-coumarate:CoA ligase (AMP-forming), no gene assigned. Imported from aragem model, gpr from Uniprot
Subsystem: Ubiquinone and other terpenoid-quinone biosynthesis,Phenylpropanoid biosynthesis,MetaCyc:avenanthramide biosynthesis,MetaCyc:simple coumarins biosynthesis,MetaCyc:chlorogenic acid biosynthesis II,MetaCyc:chlorogenic acid biosynthesis I

- Malate ⇌ H2O, water + Fumarate in the chloroplast. (S)-malate hydro-lyase (fumarate-forming), encoded by A0A178U603. Imported from aragem model, gpr from Uniprot
Subsystem: Pyruvate metabolism,MetaCyc:TCA cycle variation V (plant),MetaCyc:TCA cycle II (plants and fungi)

- Nicotinamide adenine dinucleotide phosphate + (9S,13S,15Z)-12-Oxo-10,11-dihydrophyto-15-enoate ⇌ Nicotinamide adenine dinucleotide phosphate - reduced + H+, proton + (9S,13S,15Z)-12-Oxophyto-10,15-dienoate in the chloroplast. (9S,13S)-10,11-dihydro-12-oxo-15-phytoenoate:NADP+ 4-oxidoreductasee, encoded by brenda_evidence.
Subsystem: alpha-Linolenic acid metabolism,MetaCyc:jasmonic acid biosynthesis

- L-Ornithine → CO2, carbon dioxide + Putrescine in the chloroplast. L-ornithine carboxy-lyase (putrescine-forming), encoded by Q9FPK5. Imported from aragem model, gpr from Uniprot
Subsystem: Arginine and proline metabolism,Glutathione metabolism,MetaCyc:putrescine biosynthesis III

- Adenosine 5-triphosphate + Bicarbonate + 3-Methylcrotonyl-CoA → Adenosine 5-diphosphate + Orthophosphate + 3-Methylglutaconyl-CoA in the chloroplast. 3-methylcrotonoyl-CoA:carbon-dioxide ligase (ADP-forming), encoded by A0AAV0MM90. Imported from aragem model, gpr from Uniprot
- (S)-3-Hydroxy-3-methylglutaryl-CoA → H2O, water + 3-Methylglutaconyl-CoA in the chloroplast. (S)-3-hydroxy-3-methylglutaryl-CoA hydro-lyase (trans-3-methylglutaconyl-CoA-forming), encoded by Potri.001G153300 or Potri.003G080800. Evidence and GPR from Uniprot or BRENDA
Subsystem: Valine, leucine and isoleucine degradation,MetaCyc:L-leucine degradation I

- Adenosine 5-triphosphate + Coenzyme A + Citrate → Adenosine 5-diphosphate + Orthophosphate + [FA0705] CoA 2:0 [Acetyl coenzyme A] + Oxaloacetate in the chloroplast. acetyl-CoA:oxaloacetate C-acetyltransferase [(pro-S)-carboxymethyl-forming, ADP-phosphorylating], no gene assigned. Imported from aragem model, gpr from Uniprot
Subsystem: MetaCyc:acetyl-CoA biosynthesis from citrate

- H2O, water + Nicotinamide adenine dinucleotide + Phenylacetaldehyde → Nicotinamide adenine dinucleotide - reduced + H+, proton + Phenylacetic acid in the chloroplast. phenylacetaldehyde:NAD+ oxidoreductase, no gene assigned. Imported from aragem model, gpr from Uniprot
- H2O, water + H+, proton + Acrylamide → Ammonia + Acrylic acid in the chloroplast. AMID5, encoded by GRMZM2G022192_T01.CDS or GRMZM5G819320_T01.CDS or GRMZM2G022192_T03.CDS or GRMZM5G819320_T02.CDS or GRMZM2G022192_T02.CDS or GRMZM2G443495_T02.CDS or GRMZM2G053466_T07.CDS or GRMZM2G169087_T01.CDS or GRMZM2G117614_T01.CDS or GRMZM2G053466_T08.CDS or GRMZM2G117614_T04.CDS or GRMZM2G111309_T01.CDS or GRMZM2G053466_T04.CDS or GRMZM2G443495_T04.CDS or GRMZM2G443495_T05.CDS or GRMZM2G159542_T02.CDS or GRMZM2G117614_T03.CDS or GRMZM2G443495_T01.CDS or GRMZM2G053466_T03.CDS or GRMZM2G159542_T01.CDS or GRMZM2G053466_T01.CDS or GRMZM2G053466_T02.CDS or GRMZM2G103825_T01.CDS or GRMZM2G023023_T01.CDS or GRMZM2G053466_T06.CDS or GRMZM2G443495_T03.CDS or GRMZM2G117614_T02.CDS or GRMZM2G053466_T05.CDS. Evidence and GPR from Uniprot or BRENDA
Subsystem: Styrene degradation,

- Nicotinamide adenine dinucleotide phosphate - reduced + Hydroxypyruvate → Nicotinamide adenine dinucleotide phosphate + Glycerate in the chloroplast. D-glycerate:NADP+ 2-oxidoreductase, encoded by GLYR2. Imported from aragem model, gpr from Uniprot
Subsystem: Glycine, serine and threonine metabolism,Glyoxylate and dicarboxylate metabolism,

- Adenosine 5-triphosphate + D-Mannose → Adenosine 5-diphosphate + H+, proton + D-Mannose 6-phosphate in the chloroplast. ATP:D-mannose 6-phosphotransferase, encoded by Os07g0197100 or Os05g0522500 or Os05g0375100 or Os01g0722700 or Os01g0742500.
Subsystem: Fructose and mannose metabolism,MetaCyc:mannitol degradation II

- H2O, water + O2, oxygen + Sulfite → Hydrogen peroxide + Sulfate in the chloroplast. sulfite:oxygen oxidoreductase, no gene assigned. Imported from aragem model, gpr from Uniprot
Subsystem: Sulfur metabolism,MetaCyc:sulfite oxidation IV (sulfite oxidase)

- D-Glucose 6-phosphate → 1D-myo-Inositol 3-phosphate in the chloroplast. 1D-myo-inositol-3-phosphate lyase (isomerizing), no gene assigned. Imported from aragem model, gpr from Uniprot
Subsystem: Inositol phosphate metabolism,MetaCyc:1D-myo-inositol hexakisphosphate biosynthesis III (Spirodela polyrrhiza),MetaCyc:myo-inositol biosynthesis

- H2O, water + beta-L-Galactose 1-phosphate → Orthophosphate + 2 H+, proton + L-Galactose in the chloroplast. beta-L-galactose-1-phosphate phosphohydrolase, encoded by IMPL2. Imported from aragem model, gpr from Uniprot
Subsystem: Ascorbate and aldarate metabolism,MetaCyc:L-ascorbate biosynthesis I (plants, L-galactose pathway)

- [FA0705] CoA 2:0 [Acetyl coenzyme A] + D-Glucosamine 6-phosphate → Coenzyme A + N-Acetyl-D-glucosamine 6-phosphate in the chloroplast. acetyl-CoA:D-glucosamine-6-phosphate N-acetyltransferase, encoded by A0AAD6LC15. Imported from aragem model, gpr from Uniprot
- N-Acetyl-D-glucosamine 6-phosphate ⇌ N-Acetyl-alpha-D-glucosamine 1-phosphate in the chloroplast. N-acetyl-D-glucosamine 1-phosphate 1,6-phosphomutase, encoded by Potri.001G146900. Evidence and GPR from Uniprot or BRENDA
Subsystem: MetaCyc:UDP-N-acetyl-D-glucosamine biosynthesis II

- Protoporphyrin + Fe2+ ⇌ 2 H+, proton + Heme in the chloroplast. protoheme ferro-lyase (protoporphyrin-forming), encoded by FC1 or FC2.
Subsystem: porphyrin and chlorophyll metabolism,MetaCyc:heme b biosynthesis I (aerobic)

- Nicotinamide adenine dinucleotide + Coenzyme A + Acetaldehyde ⇌ Nicotinamide adenine dinucleotide - reduced + [FA0705] CoA 2:0 [Acetyl coenzyme A] + H+, proton in the chloroplast. acetaldehyde:NAD+ oxidoreductase (CoA-acetylating), no gene assigned. Imported from aragem model, gpr from Uniprot
Subsystem: Benzoate degradation,Pyruvate metabolism,Dioxin degradation,Xylene degradation,Degradation of aromatic compounds,

- [FA0705] CoA 2:0 [Acetyl coenzyme A] + Serotonin → Coenzyme A + N-Acetylserotonin in the chloroplast. acetyl-CoA:aralkylamine N-acetyltransferase, encoded by NSI or AT1G26220. Imported from aragem model, gpr from Uniprot
- S-Adenosylmethionine + N-Acetylserotonin → Adenosylhomocysteine + H+, proton + Melatonin in the chloroplast. S-adenosyl-L-homocysteine:N-acetylserotonin O-methyltransferase, encoded by Os07g0247100. Imported from aragem model, gpr from Uniprot
Subsystem: Tryptophan metabolism,MetaCyc:serotonin and melatonin biosynthesis II